One subsystem of AGORA2 Escherichia coli KTE58, a genome-scale metabolic model of Escherichia coli KTE58, version 2.01: 30 reactions and 42 genes.

1. homoserine O-succinyltransferase, EC 2.3.1.46
   L-homoserine + Succinyl-CoA => CoA + O-Succinyl-L-homoserine  (cytosol)
   Genes: 1182665.3.141.peg

2. O-succinylhomoserine lyase reversible, EC 4.2.99.9
   L-cysteine + O-Succinyl-L-homoserine <=> L-cystathionine + H+ + Succinate  (cytosol)
   Genes: WP_000197200.1 or A1SO_RS00925

3. cystathionine b-lyase, EC 4.4.1.8
   L-cystathionine + H2O => L-homocysteine + Ammonium + Pyruvate  (cytosol)
   Genes: 1182665.3.3929_18.peg

4. Adenosylhomocysteinase, EC 3.3.1.1
   S-Adenosyl-L-homocysteine + H2O <=> Adenosine + L-homocysteine  (cytosol)
   Genes: A1SO_RS01480

5. Cystathionine Beta-Synthase, EC 4.2.1.22
   L-homocysteine + L-serine => L-cystathionine + H2O  (cytosol)
   Genes: 1182665.3.3209_5.peg or 1182665.3.3215_5.peg

6. Methionine Synthase, EC 2.1.1.13
   5-Methyltetrahydrofolate + L-homocysteine => H+ + L-methionine + 5,6,7,8-Tetrahydrofolate  (cytosol)
   Genes: 1182665.3.146.peg

7. Methionine Adenosyltransferase, EC 2.5.1.6
   ATP + H2O + L-methionine => S-Adenosyl-L-methionine + phosphate + Diphosphate  (cytosol)
   Genes: A1SO_RS06655 or A1SO_RS22710

8. Methyltransferase, EC 2.1.1.-
   5 Methyltetrahydropteroyltri L glutamate + S-Adenosyl-L-homocysteine + H+ <=> S-Adenosyl-L-methionine + Tetrahydropteroyltri L glutamate  (cytosol)
   Genes: A1SO_RS01550 or WP_000153955.1

9. S-adenosyl-L-methionine:(S)-coclaurine-N-methyltransferase
   S-Adenosyl-L-methionine + (S)-Coclaurine <=> S-Adenosyl-L-homocysteine + H+ + (S)-N-Methylcoclaurine  (cytosol)
   Genes: WP_001286588.1 or A1SO_RS13795

10. S-adenosylhomocysteine nucleosidase reversible, EC 3.2.2.9
   S-Adenosyl-L-homocysteine + H2O <=> Adenine + S-Ribosyl-L-homocysteine  (cytosol)
   Genes: A1SO_RS20200 and A1SO_RS20200

11. S-ribosylhomocysteine cleavage enzyme, EC 4.4.1.21
   S-Ribosyl-L-homocysteine => 4,5-dihydroxy-2,3-pentanedione + L-homocysteine  (cytosol)
   Genes: WP_001130211.1 or A1SO_RS07950

12. 5 methyltetrahydropteroyltriglutamate homocysteine S methyltransferase, EC 2.1.1.14
   5 Methyltetrahydropteroyltri L glutamate + L-homocysteine => L-methionine + Tetrahydropteroyltri L glutamate  (cytosol)
   Genes: 1182665.3.4845_18.peg

13. methionine g lyase, EC 4.4.1.11
   H2O + L-methionine => 2-Oxobutanoate + Methanethiol + Ammonium  (cytosol)
   Genes: A1SO_RS12040

14. O-succinylhomoserine lyase (elimination), reversible, EC 4.2.99.9
   H2O + O-Succinyl-L-homoserine <=> 2-Oxobutanoate + H+ + Ammonium + Succinate  (cytosol)
   Genes: A1SO_RS00925 or WP_000197200.1

15. L-methionine methanethiol-lyase
   L-methionine <=> 2-Aminobut-2-enoate + Methanethiol  (cytosol)
   Genes: A1SO_RS12040

16. L-methionine-S-oxide reductase, reversible, EC 1.8.4.13, 1.8.4.14
   L-Methionine Sulfoxide + Reduced thioredoxin <=> H2O + L-methionine + Oxidized thioredoxin  (cytosol)
   Genes: A1SO_RS22030

17. cysteine synthase (Thiosulfate), EC 2.5.1.47
   O-Acetyl-L-serine + Reduced thioredoxin + thiosulfate(2-) <=> Acetate + L-cysteine + H+ + Sulfite + Oxidized thioredoxin  (cytosol)
   Genes: A1SO_RS09315

18. Cysteine Desulfhydrase, EC 4.4.1.1
   L-cysteine + H2O => Hydrogen sulfide + Ammonium + Pyruvate  (cytosol)
   Genes: A1SO_RS05945 or WP_000763935.1

19. cysteine synthase, EC 2.5.1.47
   O-Acetyl-L-serine + Hydrogen sulfide => Acetate + L-cysteine + H+  (cytosol)
   Genes: 1182665.3.3209_5.peg or 1182665.3.3215_5.peg

20. Cysteine Transaminase, EC 2.6.1.1, 2.6.1.3
   2-Oxoglutarate + L-cysteine <=> L-glutamate + 3-mercaptopyruvate  (cytosol)
   Genes: WP_000612051.1

21. 2-keto-4-methylthiobutyrate transamination, EC 2.6.1.5, 2.6.1.57
   2-keto-4-methylthiobutyrate + L-glutamate => 2-Oxoglutarate + L-methionine  (cytosol)
   Genes: A1SO_RS18310

22. 3-Mercaptopyruvate:Cyanide Sulfurtransferase, EC 2.8.1.2
   3-mercaptopyruvate + Sulfite => Pyruvate + thiosulfate(2-)  (cytosol)
   Genes: WP_000951218.1 or A1SO_RS17575

23. 3-sulfolactate bisulfite-lyase
   3-Sulfolactate <=> H+ + Pyruvate + Sulfite  (cytosol)
   Genes: WP_001237802.1 or A1SO_RS13295

24. 3-Mercaptolactate:NAD+ Oxidoreductase, EC 1.1.1.27
   3-Mercaptolactate + NAD+ <=> H+ + 3-mercaptopyruvate + NADH  (cytosol)
   Genes: A1SO_RS02745

25. 3-Mercaptopyruvate Sulfurtransferase, EC 2.8.1.2
   hydrogen cyanide + 3-mercaptopyruvate => H+ + Pyruvate + thiocyanate  (cytosol)
   Genes: WP_000951218.1 or A1SO_RS17575

26. O-Acetyl-L-homoserine succinate-lyase (adding cysteine), EC 2.5.1.48
   O-Acetyl-L-homoserine + L-cysteine => Acetate + L-cystathionine + H+  (cytosol)
   Genes: 1182665.3.4974.peg

27. S-adenosyl-L-methionine:S-adenosyl-L-methionine 3-amino-3-carboxypropyltransferase
   3 S-Adenosyl-L-methionine <=> 3 5-Methylthioadenosine + 4 H+ + Nicotianamine  (cytosol)
   Genes: A1SO_RS09315

28. RE3009C
   Phosphoadenosine phosphosulfate + Reduced thioredoxin => 2 H+ + adenosine 3,5-bismonophosphate(4-) + Sulfite + Oxidized thioredoxin  (cytosol)
   Genes: (A1SO_RS07605 and unknown gene) or (WP_000534662.1 or WP_000213028.1 or WP_000526507.1)

29. Serine acetyltransferase (EC 2.3.1.30)
   Acetyl-CoA + L-serine => O-Acetyl-L-serine + CoA  (cytosol)
   Genes: 1182665.3.1053_4.peg or 1182665.3.4605_1.peg

30. L-Serine Ammonia-Lyase Ec:4.3.1.17
   L-serine => Ammonium + Pyruvate  (cytosol)
   Genes: WP_000624295.1 or WP_000622122.1 or ((A1SO_RS07420 or A1SO_RS05385 or A1SO_RS12540) and (A1SO_RS07420 or A1SO_RS05385 or A1SO_RS12540))

Genes: A1SO_RS01550, WP_000153955.1, A1SO_RS01480, A1SO_RS20200, WP_001286588.1, A1SO_RS13795, A1SO_RS09315, A1SO_RS05945, WP_000763935.1, 1182665.3.3209_5.peg, 1182665.3.3215_5.peg, WP_000612051.1, 1182665.3.3929_18.peg, WP_000951218.1, A1SO_RS17575, 1182665.3.141.peg, A1SO_RS02745, A1SO_RS06655, A1SO_RS22710, 1182665.3.4974.peg, A1SO_RS12040, 1182665.3.146.peg, A1SO_RS22030, 1182665.3.4845_18.peg, A1SO_RS07605, WP_000534662.1, WP_000213028.1, WP_000526507.1, WP_001130211.1, A1SO_RS07950, 1182665.3.1053_4.peg, 1182665.3.4605_1.peg, WP_000197200.1, A1SO_RS00925, WP_001237802.1, A1SO_RS13295, A1SO_RS18310, WP_000624295.1, WP_000622122.1, A1SO_RS07420, A1SO_RS05385, A1SO_RS12540

Subsystem: Methionine and cysteine metabolism